N-Glycan biosynthesis in Streptomyces sp. PAMC26508
Subsystem of Path2Models BMID000000142637, a genome-scale metabolic model of Streptomyces sp. PAMC26508. It holds 1 reaction and 1 gene.
The model assigns no subsystems; reactions are grouped by the KEGG pathway of their KEGG reaction, so a group may be only a fragment of its pathway. Arrows are two-way because the pipeline did not curate directions.

1. GDPmannose:dolichyl-phosphate O-beta-D-mannosyltransferase (MNXR59218_i), EC 2.4.1.83
   H(+) + GDP-alpha-D-mannose + Dolichyl phosphate <=> Dolichyl phosphate D-mannose + GDP(2-)  (intracellular)
   Genes: F750_1165